Cardiolipin Biosynthesis CL(15:0/15:1(9Z)/16:0/20:0) (SMP0010783, PW011641)

Organism: Saccharomyces cerevisiae
Category: Metabolic

Description
The biosynthesis of cardiolipin (CL) begins in the endoplasmic reticulum. Glycerone phosphate interacts with an NADPH resulting in the release of NADP and glycerol 3-phosphate. Glycerol 3-phosphate reacts with glycerol-3-phosphate O-acyltransferase resulting in the release of 1-acyl-sn-glycerol 3-phosphate (lysophosphatidic acid or LysoPA). The resulting compound reacts with an acyl-CoA via lysophosphatidate acyltransferase, resulting in the release of a phosphatidic acid (PA or 1,2-diacyl-sn-glycerol 3-phosphate). Phosphatidic acid is transported to the mitochondrial outer membrane. Once in, it gets transported into the mitochondrial inner membrane. The phosphatidic acid reacts with cytidine triphosphate through a phosphatidate cytidyltransferase resulting in the release of a CDP-diacylglycerol (CDP-DG). The resulting compound reacts with a glycerol 3-phosphate through a CDP-diacylglycerol-glycerol-3-phosphate 3-phosphatidyltransferase resulting in the release of cytidine monophosphate and phosphatidylglycerophosphate (PGP). PGP reacts with phosphatidylglycerophosphatase GEP4 resulting in the release of phosphatidylglycerol (PG). PG reacts with a CDP-DG through a cardiolipin synthase resulting in the release of CL and cytidine monophosphate. Cardiolipin remodelling begins with the removal of an acyl chain to form 1-monolysocardiolipin (1-MLCL) via the lipase Cld1p. This is followed by the enzyme Taz1p transferring an acyl chain from a phospholipid (e.g. phosphatidylcholine) to reform cardiolipin.

Reactions
1. Hydrogen Ion + Glycerone phosphate + NADPH => NADP + Glycerol 3-phosphate
2. (2E)-Hexadecenoyl-CoA + Glycerol 3-phosphate => Coenzyme A + 1-palmitoylglycerol 3-phosphate; enzyme: Glycerol-3-phosphate O-acyltransferase (GPT2, SCT1)
3. Palmityl-CoA + 1-palmitoylglycerol 3-phosphate => Coenzyme A + PA(15:0/15:1(9Z)); enzyme: oleoyl-CoA: lysophosphatidate acyltransferase (LOA1, ALE1, TGL4, SLC1, TGL5)
4. Transport: PA(15:0/15:1(9Z)) [Mitochondrial Outer Membrane] => PA(15:0/15:1(9Z)) [Inner Membrane]; transporter: Ups1/Mdm35p heterodimer (UPS1, MDM35)
5. Transport: PA(15:0/15:1(9Z)) [Endoplasmic Reticulum] => PA(15:0/15:1(9Z)) [Mitochondrial Outer Membrane]; transporter: ERMES COMPLEX (MMM1, MDM12, MDM10, MDM34)
6. PA(15:0/15:1(9Z)) + Cytidine triphosphate + Hydrogen Ion => CDP-DG(15:0/15:1(9Z)) + Pyrophosphate; enzyme: Phosphatidate cytidylyltransferase (CDS1, TAM41); EC 2.7.7.41
7. CDP-DG(15:0/15:1(9Z)) + Glycerol 3-phosphate => PGP(15:0/15:1(9Z)) + Cytidine monophosphate + Hydrogen Ion; enzyme: CDP-diacylglycerol--glycerol-3-phosphate 3-phosphatidyltransferase (PGS1); EC 2.7.8.5
8. PGP(15:0/15:1(9Z)) + Water => PG(15:0/15:1(9Z)) + Phosphate; enzyme: Phosphatidylglycerophosphatase GEP4, mitochondrial (GEP4); EC 3.1.3.27
9. PG(15:0/15:1(9Z)) + CDP-DG(16:0/20:0) => Cytidine monophosphate + CL(15:0/15:1(9Z)/16:0/20:0) + Hydrogen Ion; enzyme: Cardiolipin synthase (CMP-forming) (CRD1); EC 2.7.8.41
10. CL(15:0/15:1(9Z)/16:0/20:0) => CL(15:0/15:1(9Z)/16:0/20:0) (the change is not specified)
11. CL(15:0/15:1(9Z)/16:0/20:0) => 1-MLCL(0:0/15:0/15:1(9Z)/16:0); enzyme: lipase Cldp1 (CENPK1137D_3078)
12. 1-MLCL(0:0/15:0/15:1(9Z)/16:0) => 2-MLCL(15:0/15:1(9Z)/16:0/0:0)
13. 2-MLCL(15:0/15:1(9Z)/16:0/0:0) => 2-MLCL(15:0/15:1(9Z)/16:0/0:0) (the change is not specified)
14. 2-MLCL(15:0/15:1(9Z)/16:0/0:0) => CL(15:0/15:1(9Z)/16:0/20:0); enzyme: transacylase Taz1p (CENPK1137D_1833)

Proteins
Glycerol-3-phosphate O-acyltransferase 2 (GPT2, P36148); Glycerol-3-phosphate O-acyltransferase 1 (SCT1, P32784); acyl-CoA:lyso-phospholipid acyltransferase (ALE1, Q08548); Probable 1-acyl-sn-glycerol-3-phosphate acyltransferase (SLC1, P33333); Lipase 4 (TGL4, P36165); Lysophosphatidic acid:oleoyl-CoA acyltransferase 1 (LOA1, Q06508); Lipase 5 (TGL5, Q12043); CDP-diacylglycerol--glycerol-3-phosphate 3-phosphatidyltransferase (PGS1, P25578); Phosphatidate cytidylyltransferase, mitochondrial (TAM41, P53230); Phosphatidylglycerophosphatase GEP4, mitochondrial (GEP4, P38812); Protein UPS1, mitochondrial (UPS1, Q05776); Mitochondrial distribution and morphology protein 34 (MDM34, P53083); Phosphatidate cytidylyltransferase (CDS1, P38221); Mitochondrial distribution and morphology protein 35 (MDM35, O60200); Maintenance of mitochondrial morphology protein 1 (MMM1, P41800); Mitochondrial distribution and morphology protein 10 (MDM10, P18409); Mitochondrial distribution and morphology protein 12 (MDM12, Q92328); Cardiolipin synthase (CMP-forming) (CRD1, Q07560); lipase Cldp1 (CENPK1137D_3078, N1P9W4); transacylase Taz1p (CENPK1137D_1833, N1NWI7)

Metabolites
(2E)-Hexadecenoyl-CoA; 1-MLCL(0:0/15:0/15:1(9Z)/16:0); 1-palmitoylglycerol 3-phosphate; 2-MLCL(15:0/15:1(9Z)/16:0/0:0); CDP-DG(15:0/15:1(9Z)); CDP-DG(16:0/20:0); CL(15:0/15:1(9Z)/16:0/20:0); Coenzyme A; Cytidine monophosphate; Cytidine triphosphate; Glycerol 3-phosphate; Glycerone phosphate; Hydrogen Ion; NADP; NADPH; PA(15:0/15:1(9Z)); PG(15:0/15:1(9Z)); PGP(15:0/15:1(9Z)); Palmityl-CoA; Phosphate; Pyrophosphate; Water